X in an organism or community that the file does not name (part 1 of 3)
Subsystem of Geobacillus thermoglucosidasius genome-scale model (biosustain/p-thermo), a genome-scale metabolic model of an organism or community that the file does not name. It holds 620 reactions and 646 genes.

reaction | equation | compartment | EC | gene rule | PMID
IDPh: R00004 | H2O + Pyrophosphate → H+ + 2 Orthophosphate | cytosol | 3.6.1.1 | RTMO00131 or RTMO05104 | -
CAT: R00009 | 2 H2O2 → 2 H2O + Oxygen | cytosol | 1.11.1.6, 1.11.1.21 | RTMO03052 or RTMO04279 or RTMO03053 | -
MALHYDRO: R00028 | H2O + Maltose → 2 D-Glucose | cytosol | - | RTMO04728 | -
XYLI2: R00307 | D-Glucose ⇌ D-Fructose | cytosol | 5.3.1.5 | RTMO01748 | -
HEX7: R00867 | D-Fructose + ATP → H+ + D-Fructose 6-phosphate + ADP | cytosol | 2.7.1.1, 2.7.1.4 | RTMO02454 | -
G6PDA: R00765 | H2O + D-Glucosamine ⇌ Ammonium + D-Fructose 6-phosphate | cytosol | 3.5.99.6 | RTMO01048 | -
F6PCPT: R00767 | CTP + H+ + D-Fructose 6-phosphate → D-Fructose + CDP | cytosol | 2.7.1.11 | RTMO05024 | - Closed in the default model.
CYTK1: R00512 | ATP + CMP ⇌ ADP + CDP | cytosol | 2.7.4.14, 2.7.4.25 | RTMO01021 | -
NDPK3: R00570 | ATP + CDP ⇌ CTP + H+ + ADP | cytosol | 2.7.4.6 | RTMO04294 or RTMO05248 | -
G3PCT: R00M_1 | CTP + H+ + sn-Glycerol ⇌ Pyrophosphate + CDP-glycerol | cytosol | 2.7.7.39 | RTMO05124 | -
PPNCL2: R04231 | CTP + D-4'-Phosphopantothenate + L-Cysteine → Pyrophosphate + CMP + (R)-4'-Phosphopantothenoyl-L-cysteine | cytosol | 6.3.2.5 | RTMO03625 | -
PPCDC: R03269 | H+ + (R)-4'-Phosphopantothenoyl-L-cysteine → CO2 + Pantetheine | cytosol | 4.1.1.36 | RTMO03625 | -
PTPATi: Pantetheine-phosphate adenylyltransferase | ATP + Pantetheine + H+ → Pyrophosphate + Dephospho-CoA | cytosol | 2.7.7.3 | RTMO03749 | -
DPCOAK: R00130 | ATP + Dephospho-CoA → CoA + H+ + ADP | cytosol | 2.7.1.24 | RTMO05022 | -
MEPCT: R05633 | 2-C-Methyl-D-erythritol + CTP → Pyrophosphate + 4-(Cytidine | cytosol | 2.7.7.60 | RTMO04863 | -
CDPMEK: R05634 | 4-(Cytidine + ATP → 2-Phospho-4-(cytidine + ADP | cytosol | 2.7.1.148 | RTMO02937 | -
MECDPS: R05637 | 2-Phospho-4-(cytidine → 2-C-Methyl-D-erythritol + CMP | cytosol | 4.6.1.12 | RTMO04864 | -
MECDPOR: R08689 | 2 Reduced + 2-C-Methyl-D-erythritol + 2 H+ → H2O + 2 Oxidized + 1-Hydroxy-2-methyl-2-butenyl | cytosol | 1.17.7.1 | RTMO00097 | -
HYDA: R00019 | 2 Reduced + 2 H+ ⇌ Hydrogen + 2 Oxidized | cytosol | 1.12.7.2, 1.12.99.- | RTMO02070 | -
NO2R: R00790 | 2 H2O + Ammonium + 6 Oxidized → 6 Reduced + 8 H+ + Nitrite | cytosol | 1.7.7.1 | RTMO00597 | -
FOCYTCNOR: R00783 | Ferrocytochrome + 2 H+ + Nitrite → H2O + Ferricytochrome + Nitric oxide | cytosol | 1.7.2.1 | RTMO04657 | -
CCP: R00017 | 2 Ferrocytochrome + H2O2 + 2 H+ ⇌ 2 H2O + 2 Ferricytochrome | cytosol | 1.11.1.5 | RTMO00166 | -
NITOR: R01106 | H2O + 2 Ferricytochrome + Nitrite → 2 Ferrocytochrome + Nitrate + 2 H+ | cytosol | 1.7.99.4 | RTMO03776 or RTMO03773 or RTMO04417 or RTMO03775 | -
FOCYCTCOR: R00081 | 4 Ferrocytochrome + Oxygen + 4 H+ → 2 H2O + 4 Ferricytochrome | cytosol | 1.7.2.1, 1.9.3.1 | RTMO02826 or RTMO04339 or RTMO02829 or RTMO04631 or RTMO02828 or RTMO04632 or RTMO04633 or RTMO00807 or RTMO04657 | -
QH2NOR: R02165 | Ubiquinol + Nitrate → H2O + Ubiquinone + Nitrite | cytosol | 1.7.99.4 | RTMO03773 or RTMO03776 or RTMO04417 or RTMO03775 | -
FICYTCCNOR: R00784 | Ferricytochrome c2 + H2O + Nitric oxide ⇌ Ferrocytochrome c2 + H+ + Nitrite | cytosol | 1.7.2.1 | RTMO04657 | -
FOCYTCCOR: R00082 | 4 Ferrocytochrome c2 + Oxygen → 4 Ferricytochrome c2 + 2 H2O | cytosol | 1.7.2.1, 1.9.3.1 | RTMO04657 or RTMO04339 or RTMO02826 or RTMO04631 or RTMO02829 or RTMO04632 or RTMO02828 or RTMO04633 or RTMO00807 | -
NODOx: R05724 | 2 Nitrate + NAD+ + H+ → 2 Nitric oxide + NADH + 2 Oxygen | cytosol | 1.14.12.17 | RTMO02323 | -
NODOy: R05725 | 2 Nitric oxide + NADPH + 2 Oxygen → 2 Nitrate + NADP+ + H+ | cytosol | 1.14.12.17 | RTMO02323 | -
IPDPOR: R05884 | 1-Hydroxy-2-methyl-2-butenyl + NADPH + H+ → H2O + Isopentenyl + NADP+ | cytosol | 1.17.1.2, 1.17.7.4 | RTMO00109 | -
DMATT: R01658 | Isopentenyl + Dimethylallyl → Pyrophosphate + Geranyl + H+ | cytosol | 2.5.1.1 | RTMO02389 or RTMO04049 | -
FPPSh: R02003 | Isopentenyl + Geranyl → Pyrophosphate + trans,trans-Farnesyl + H+ | cytosol | 2.5.1.10 | RTMO02389 or RTMO04049 | -
FRTT: R02061 | Isopentenyl + trans,trans-Farnesyl → Pyrophosphate + Geranylgeranyl + H+ | cytosol | 2.5.1.29 | RTMO02389 or RTMO04049 | -
GGTT: R07475 | Isopentenyl + Geranylgeranyl → Pyrophosphate + H+ + all-trans-Pentaprenyl | cytosol | 2.5.1.81 | RTMO00417 or RTMO00808 | -
PPTT: R05613 | Isopentenyl + all-trans-Pentaprenyl → Pyrophosphate + all-trans-Hexaprenyl + H+ | cytosol | 2.5.1.- | RTMO00808 or RTMO00417 | -
HEXTT: R05612 | Isopentenyl + all-trans-Hexaprenyl → Pyrophosphate + H+ + all-trans-Heptaprenyl | cytosol | 2.5.1.- | RTMO00808 or RTMO00417 | -
HEPDPP: R05611 | Isopentenyl + all-trans-Heptaprenyl → all-trans-Octaprenyl diphosphate + Pyrophosphate + 2 H+ | cytosol | 2.5.1.- | RTMO00808 or RTMO00417 | -
DHNAOT4: R05617 | all-trans-Octaprenyl diphosphate + H+ + 1,4-Dihydroxy-2-naphthoate → CO2 + 2dmmq7 + Pyrophosphate | cytosol | 2.5.1.74 | RTMO03220 | -
AMETDMMQ: R04993 | 2dmmq7 + S-Adenosyl-L-methionine + H+ → S-Adenosyl-L-homocysteine + Menaquinone | cytosol | 2.1.1.163 | RTMO02388 | -
AHCYSNS: R00194 | H2O + S-Adenosyl-L-homocysteine → Adenine + S-Ribosyl-L-homocysteine | cytosol | 3.2.2.9 | RTMO02286 | -
ADPT: R00190 | 5-Phospho-alpha-D-ribose 1-diphosphate + Adenine → Pyrophosphate + AMP + 2 H+ | cytosol | 2.4.2.7, 2.4.2.8 | RTMO02962 or RTMO04957 | -
ADD: R01244 | H2O + Adenine + H+ → Ammonium + Hypoxanthine | cytosol | 3.5.4.2 | RTMO00392 | -
HXPRT: R01132 | 5-Phospho-alpha-D-ribose 1-diphosphate + Hypoxanthine → IMP + Pyrophosphate + H+ | cytosol | 2.4.2.8 | RTMO02962 | -
NTD11: R01126 | H2O + IMP → Inosine + H+ + Orthophosphate | cytosol | 3.1.3.5, 3.1.3.99 | RTMO02081 or RTMO03070 | -
PUNP5: R01863 | Inosine + H+ + Orthophosphate ⇌ Hypoxanthine + Ribose 1-phosphate | cytosol | 2.4.2.1, 2.4.2.15 | RTMO00732 or RTMO01098 | -
PUNP6: R02748 | Deoxyinosine + H+ + Orthophosphate ⇌ Hypoxanthine + 2-Deoxy-D-ribose | cytosol | 2.4.2.1, 2.4.2.4 | RTMO00732 or RTMO01098 | -
PUNP4: R01969 | Deoxyguanosine + H+ + Orthophosphate ⇌ Guanine + 2-Deoxy-D-ribose | cytosol | 2.4.2.1, 2.4.2.4 | RTMO00732 or RTMO01098 | -
DURIPP: R02484 | Deoxyuridine + H+ + Orthophosphate ⇌ 2-Deoxy-D-ribose + Uracil | cytosol | 2.4.2.1, 2.4.2.2, 2.4.2.3, 2.4.2.4 | RTMO00732 or RTMO01098 | -
PUNP2: R02557 | Deoxyadenosine + H+ + Orthophosphate ⇌ Adenine + 2-Deoxy-D-ribose | cytosol | 2.4.2.1 | RTMO00732 or RTMO01098 | -
PUNP1: R01561 | Adenosine + H+ + Orthophosphate ⇌ Adenine + Ribose 1-phosphate | cytosol | 2.4.2.1 | RTMO00732 or RTMO01098 | -
PUNP3: R02147 | Guanosine + H+ + Orthophosphate ⇌ Guanine + Ribose 1-phosphate | cytosol | 2.4.2.1, 2.4.2.15 | RTMO00732 or RTMO01098 | -
GUAPRT: R01229 | 5-Phospho-alpha-D-ribose 1-diphosphate + Guanine → GMP + Pyrophosphate + H+ | cytosol | 2.4.2.7, 2.4.2.8, 2.4.2.22 | RTMO04344 or RTMO04957 or RTMO02962 | -
GK1: R00332 | GMP + ATP ⇌ GDP + ADP | cytosol | 2.7.4.8 | RTMO02531 | -
NTD9: R01227 | H2O + GMP → Guanosine + H+ + Orthophosphate | cytosol | 3.1.3.5 | RTMO03070 or RTMO02081 | -
PNP: R02294 | N-Ribosylnicotinamide + Orthophosphate ⇌ Niacinamide + Ribose 1-phosphate | cytosol | 2.4.2.1 | RTMO00732 or RTMO01098 | -
NNAM: R01268 | H2O + Niacinamide → Ammonium + Nicotinate | cytosol | 3.5.1.19 | RTMO04409 | -
NAMNPP: R01724 | H2O + 5-Phospho-alpha-D-ribose 1-diphosphate + ATP + Nicotinate → Pyrophosphate + Nicotinate ribonucleotide + H+ + ADP + Orthophosphate | cytosol | 6.3.4.21 | RTMO04408 | -
NNATr: R03005 | ATP + Nicotinate ribonucleotide ⇌ Pyrophosphate + Deamino-NAD+ | cytosol | 2.7.7.1, 2.7.7.18 | RTMO04916 | -
NADS1: R00189 | Ammonium + ATP + Deamino-NAD+ → Pyrophosphate + AMP + NAD+ + H+ | cytosol | 6.3.1.5, 6.3.5.1 | RTMO02382 | -
DNGALh: R00257 | H2O + ATP + Deamino-NAD+ + L-Glutamine → Pyrophosphate + AMP + L-Glutamate + NAD+ + H+ | cytosol | 6.3.5.1 | RTMO02382 | -
GLU5K: R00239 | ATP + L-Glutamate + H+ → ADP + L-Glutamyl | cytosol | 2.7.2.11 | RTMO01984 | -
G5SD: R03313 | NADPH + L-Glutamyl → L-Glutamate 5-semialdehyde + NADP+ + Orthophosphate | cytosol | 1.2.1.41 | RTMO02636 | -
PUTA3: R00245 | H2O + NAD+ + L-Glutamate 5-semialdehyde → L-Glutamate + NADH + 2 H+ | cytosol | 1.2.1.88 | RTMO00400 | -
GDH: R00243 | H2O + L-Glutamate + NAD+ → Ammonium + 2-Oxoglutarate + NADH + H+ | cytosol | 1.4.1.2, 1.4.1.3 | RTMO00422 or RTMO02528 | -
GLUSy: R00114 | 2-Oxoglutarate + NADPH + L-Glutamine + H+ → 2 L-Glutamate + NADP+ | cytosol | 1.4.1.13 | RTMO00694 or RTMO01425 or RTMO01424 | -
GLNS: R00253 | Ammonium + ATP + L-Glutamate → L-Glutamine + H+ + ADP + Orthophosphate | cytosol | 6.3.1.2 | RTMO04469 | -
CTPS2: R00573 | H2O + ATP + L-Glutamine + UTP → L-Glutamate + CTP + 3 H+ + ADP + Orthophosphate | cytosol | 6.3.4.2 | RTMO04823 | -
ACGS: R00259 | Acetyl-CoA + L-Glutamate → CoA + N-Acetyl-L-glutamate + H+ | cytosol | 2.3.1.1 | RTMO03809 | -
ORNTAC: R02282 | L-Glutamate + N-Acetylornithine ⇌ N-Acetyl-L-glutamate + L-Ornithine | cytosol | 2.3.1.35 | RTMO03809 | -
ACGK: R02649 | ATP + N-Acetyl-L-glutamate + 3 H+ → N-Acetyl-L-glutamate 5-phosphate + ADP | cytosol | 2.7.2.8 | RTMO03810 | -
AGPR: R03443 | N-Acetyl-L-glutamate 5-phosphate + NADPH ⇌ N-Acetyl-L-glutamate 5-semialdehyde + NADP+ + 2 H+ + Orthophosphate | cytosol | 1.2.1.38 | RTMO04648 | -
ACOTA: R02283 | L-Glutamate + N-Acetyl-L-glutamate 5-semialdehyde ⇌ 2-Oxoglutarate + N-Acetylornithine | cytosol | 2.6.1.11 | RTMO03811 | -
ACODA: R00669 | H2O + N-Acetylornithine → Acetate + L-Ornithine | cytosol | 3.5.1.14, 3.5.1.16 | RTMO02488 or RTMO00452 | -
ACKr: R00315 | ATP + Acetate + H+ ⇌ Acetyl phosphate + ADP | cytosol | 2.7.2.1, 2.7.2.15 | RTMO00945 | -
PTAr: R00230 | Acetyl-CoA + H+ + Orthophosphate ⇌ CoA + Acetyl phosphate | cytosol | 2.3.1.8 | RTMO04839 | -
ACYP_2: R00317 | H2O + Acetyl phosphate → Acetate + 2 H+ + Orthophosphate | cytosol | 3.6.1.7 | RTMO00593 | -
AHHST: R01287 | O-Acetylhomoserine + Hydrogen ⇌ L-Homocysteine + Acetate + H+ | cytosol | 2.5.1.49 | RTMO00444 or RTMO02459 or RTMO03881 | -
AGDC: R02059 | H2O + N-Acetyl-D-glucosamine ⇌ D-Glucosamine + Acetate | cytosol | 3.5.1.25 | RTMO01051 | -
ADPDA: R02733 | H2O + N6-Acetyl-LL-2,6-diaminoheptanedioate ⇌ Acetate + LL-2,6-Diaminoheptanedioate | cytosol | 3.5.1.47 | RTMO00845 | -
DAPE: R02735 | LL-2,6-Diaminoheptanedioate ⇌ meso-2,6-Diaminoheptanedioate | cytosol | 5.1.1.7 | RTMO03106 | -
DAPDC: R00451 | meso-2,6-Diaminoheptanedioate + H+ → CO2 + L-Lysine | cytosol | 4.1.1.20 | RTMO05423 or RTMO01083 | -
UAAGDS: R02788 | ATP + meso-2,6-Diaminoheptanedioate + UDP-N-acetylmuramoyl-L-alanyl-D-glutamate → UDP-N-acetylmuramoyl-L-alanyl-D-gamma-glutamyl-meso-2,6- + H+ + ADP + Orthophosphate | cytosol | 6.3.2.13 | RTMO04100 | -
UGMDDS: R04617 | UDP-N-acetylmuramoyl-L-alanyl-D-gamma-glutamyl-meso-2,6- + ATP + D-Alanyl-D-alanine → UDP-N-acetylmuramoyl-L-alanyl-D-glutamyl-6-carboxy-L-lysyl-D-alanyl- + H+ + ADP + Orthophosphate | cytosol | 6.3.2.10 | RTMO00344 | -
PAPPT3: R05630 | di-trans,poly-cis-Undecaprenyl phosphate + UDP-N-acetylmuramoyl-L-alanyl-D-glutamyl-6-carboxy-L-lysyl-D-alanyl- → Undecaprenyl-diphospho-N-acetylmuramoyl-L-alanyl-D-glutamyl-meso- + H+ + UMP | cytosol | 2.7.8.13 | RTMO04098 | -
UAGPT3: R05032 | Undecaprenyl-diphospho-N-acetylmuramoyl-L-alanyl-D-glutamyl-meso- + UDP-N-acetyl-D-glucosamine ⇌ Undecaprenyl-diphospho-N-acetylmuramoyl-(N-acetylglucosamine)-L- + UDP | cytosol | 2.4.1.227 | RTMO00339 | -
DTPCUDCPPR: R04519 | Undecaprenyl-diphospho-N-acetylmuramoyl-(N-acetylglucosamine)-L- → Undecaprenyldiphosphate | cytosol | 2.4.1.129 | RTMO04247 or RTMO02406 | -
DTPCUDCPPPH: R05627 | H2O + Undecaprenyldiphosphate → di-trans,poly-cis-Undecaprenyl phosphate + Orthophosphate | cytosol | 3.6.1.27 | RTMO04924 or RTMO00303 | -
UAGUDPGPTRANS: R01535 | di-trans,poly-cis-Undecaprenyl phosphate + UDP-D-galactose + H+ → alpha-D-Galactosyl-diphosphoundecaprenol + UMP | cytosol | 2.7.8.6 | RTMO02544 | -
UMPK: R00158 | ATP + UMP ⇌ UDP + ADP | cytosol | 2.7.4.4, 2.7.4.14, 2.7.4.22 | RTMO01021 or RTMO04555 | -
NTD2: R00963 | H2O + UMP → Uridine + H+ + Orthophosphate | cytosol | 3.1.3.5 | RTMO03070 or RTMO02081 | -
URIK1: R00964 | ATP + Uridine → ADP + UMP | cytosol | 2.7.1.48 | RTMO04933 | -
UTUP: R00967 | Uridine + UTP → UDP + UMP | cytosol | 2.7.1.48 | RTMO04933 | -
URIK2: R00968 | Uridine + GTP → GDP + UMP | cytosol | 2.7.1.48 | RTMO04933 | -
URIK3: R00970 | Uridine + ITP → IDP + UMP | cytosol | 2.7.1.48 | RTMO04933 | -
NDPK9: R00722 | ATP + IDP ⇌ ITP + ADP | cytosol | 2.7.4.6 | RTMO05248 or RTMO04294 | -
F6PIPT: R00770 | ITP + D-Fructose 6-phosphate → D-Fructose + IDP | cytosol | 2.7.1.11 | RTMO05024 | - Closed in the default model.
FBA: R01068 | D-Fructose ⇌ Glyceraldehyde 3-phosphate + Glyceronephosphate | cytosol | 4.1.2.13 | RTMO03967 | -
G3PD1: R00842 | NAD+ + sn-Glycerol ⇌ NADH + Glyceronephosphate | cytosol | 1.1.1.8, 1.1.1.94 | RTMO01003 | -
G3PD2: R00844 | NADP+ + sn-Glycerol ⇌ NADPH + Glyceronephosphate | cytosol | 1.1.1.94 | RTMO01003 | -
G3PD: R00848 | FAD + H+ + sn-Glycerol ⇌ FADH2 + Glyceronephosphate | cytosol | 1.1.5.3 | RTMO02512 | -
ALKP: R01010 | H2O + Glyceronephosphate → Glycerone + H+ + Orthophosphate | cytosol | 3.1.3.1, 3.1.3.2, 3.1.3.- | RTMO01667 | -
GLYCDx: R01034 | Glycerol + NAD+ ⇌ Glycerone + NADH + H+ | cytosol | 1.1.1.6 | RTMO01554 or RTMO03920 | -
MGSA: R01016 | Glyceronephosphate → Methylglyoxal + H+ + Orthophosphate | cytosol | 4.2.3.3 | RTMO04202 | -
GLYOX_1: R02530 | (R)-S-Lactoylglutathione ⇌ Methylglyoxal + Glutathione | cytosol | 4.4.1.5 | RTMO03695 | -
GTHPe: R00274 | H2O2 + 2 Glutathione → 2 H2O + Glutathione | cytosol | 1.11.1.9 | RTMO02128 or RTMO02050 | -
GGTAe2: R00494 | H2O + Glutathione ⇌ L-Glutamate + Cys-Gly | cytosol | 3.4.19.13 | RTMO00224 | -
AMPTASECG: R00899 | H2O + Cys-Gly → Glycine + L-Cysteine | cytosol | 3.4.11.1, 3.4.11.2, 3.4.11.23, 3.4.13.-, 3.4.13.18 | RTMO03119 or RTMO05033 | -
CYSDS: R00782 | H2O + L-Cysteine → Ammonium + Pyruvate + Hydrogen | cytosol | 4.4.1.1, 4.4.1.8, 4.4.1.28 | RTMO03882 or RTMO04263 | -
CYSS: R00897 | Hydrogen + O-Acetyl-L-serine → Acetate + H+ + L-Cysteine | cytosol | 2.5.1.47, 2.5.1.65 | RTMO02459 or RTMO02285 or RTMO00444 or RTMO02967 or RTMO01843 | -
AHSL: R03217 | O-Acetylhomoserine + L-Cysteine ⇌ L-Cystathionine + Acetate + H+ | cytosol | 2.5.1.48 | RTMO03881 | -
ACSERT: R10305 | L-Homocysteine + O-Acetyl-L-serine ⇌ L-Cystathionine + Acetate + H+ | cytosol | 2.5.1.134 | RTMO12345 | -
CYSTGL: R01001 | H2O + L-Cystathionine → Ammonium + L-Cysteine + 2-Oxobutanoate | cytosol | 4.4.1.1 | RTMO04263 | -
SELMELY: R04770 | H2O + L-Selenomethionine ⇌ Methaneselenol + Ammonium + 2-Oxobutanoate | cytosol | 4.4.1.1, 4.4.1.11 | RTMO01990 or RTMO04263 or RTMO03255 | -
OBTFL: R06987 | CoA + H+ + 2-Oxobutanoate → Formate + Propanoyl-CoA | cytosol | 2.3.1.54, 2.3.1.- | RTMO02835 or RTMO02836 | -
FDH: R00519 | NAD+ + Formate → CO2 + NADH | cytosol | 1.2.1.2, 1.17.1.9 | RTMO00678 | -
FTHFLi: R00943 | ATP + Formate + Tetrahydrofolate → 10-Formyltetrahydrofolate + ADP + Orthophosphate | cytosol | 6.3.4.3 | RTMO02130 | -
FTHFD: R00944 | H2O + 10-Formyltetrahydrofolate → Formate + H+ + Tetrahydrofolate | cytosol | 3.5.1.10 | RTMO02325 | -
DHFR: R00939 | NADP+ + Tetrahydrofolate ⇌ Dihydrofolate + NADPH + H+ | cytosol | 1.5.1.3 | RTMO02100 | -
DHFR2i: R00936 | Dihydrofolate + NADH + H+ → NAD+ + Tetrahydrofolate | cytosol | 1.5.1.3 | RTMO02100 | -
THFOR: R00940 | 2 NADP+ + Tetrahydrofolate → Folate + 2 NADPH + 2 H+ | cytosol | 1.5.1.3 | RTMO02100 | -
DHFOR2: R02236 | Dihydrofolate + NADP+ ⇌ Folate + NADPH + H+ | cytosol | 1.5.1.3 | RTMO02100 | -
GHMT: R00945 | L-Serine + Tetrahydrofolate ⇌ H2O + 5,10-Methylenetetrahydrofolate + Glycine | cytosol | 2.1.2.1 | RTMO1234 | -
GLYOR: R00365 | H2O + NAD+ + Glycine → Ammonium + NADH + Glyoxylate + H+ | cytosol | 1.4.1.1, 1.4.1.10 | RTMO02817 or RTMO03185 | -
GLYCLTDy: R00465 | Glyoxylate + NADPH + H+ → Glycolate + NADP+ | cytosol | 1.1.1.79 | RTMO03094 | -
GLYCTO1: R00475 | Glycolate + Oxygen → H2O2 + Glyoxylate | cytosol | 1.1.3.15 | RTMO01311 or RTMO01312 or RTMO01833 or RTMO03633 or RTMO01835 or RTMO01582 or RTMO01834 or RTMO00577 or RTMO00578 or RTMO01583 | -
GLYCLTDx: R00717 | NADH + Glyoxylate + H+ → Glycolate + NAD+ | cytosol | 1.1.1.26, 1.1.1.29, 1.1.1.79 | RTMO03094 | -
ALASm: R00830 | Succinyl-CoA + Glycine + H+ → CoA + CO2 + 5-Aminolevulinate | cytosol | 2.3.1.37 | RTMO01321 | -
PPBNGS: R00036 | 2 5-Aminolevulinate → 2 H2O + Porphobilinogen + H+ | cytosol | 4.2.1.24 | RTMO03022 | -
HMBS: R00084 | H2O + 4 Porphobilinogen → 4 Ammonium + Hydroxymethylbilane | cytosol | 2.5.1.61, 4.3.1.8 | RTMO03024 | -
UPP3S: R03165 | Hydroxymethylbilane → H2O + Uroporphyrinogen | cytosol | 4.2.1.75 | RTMO01796 or RTMO03023 | -
UPP3MT: R03194 | 2 S-Adenosyl-L-methionine + Uroporphyrinogen → 2 S-Adenosyl-L-homocysteine + Precorrin + 2 H+ | cytosol | 2.1.1.107 | RTMO02148 or RTMO00595 or RTMO02950 | -
PC20M: R03948 | S-Adenosyl-L-methionine + Precorrin + 7 H+ → Precorrin 3A + S-Adenosyl-L-homocysteine | cytosol | 2.1.1.130 | RTMO02154 | -
PRE3AOR: R05217 | Precorrin 3A + NADH + Oxygen + H+ → H2O + Precorrin 3B + NAD+ | cytosol | 1.14.13.83 | RTMO02376 | -
PC17M: R05180 | Precorrin 3B + S-Adenosyl-L-methionine → Precorrin 4 + S-Adenosyl-L-homocysteine + H+ | cytosol | 2.1.1.131 | RTMO02160 | -
PC11M: R05181 | Precorrin 4 + S-Adenosyl-L-methionine → Precorrin 5 + S-Adenosyl-L-homocysteine + H+ | cytosol | 2.1.1.133 | RTMO02153 | -
R05219: Precorrin 5 <=> Precorrin 6X | H2O + Precorrin 5 + S-Adenosyl-L-methionine → Precorrin 6X + S-Adenosyl-L-homocysteine + Acetate + 2 H+ | cytosol | 2.1.1.152 | RTMO12345 | -
PC6AR: R05150 | Precorrin 6X + NADPH + H+ → Precorrin 6Y + NADP+ | cytosol | 1.3.1.54 | RTMO02158 | -
PC6YM: R05149 | Precorrin 6Y + 2 S-Adenosyl-L-methionine → Precorrin 8X + CO2 + 2 S-Adenosyl-L-homocysteine + 2 H+ | cytosol | 2.1.1.132 | RTMO02155 | -
PC8XM: R05177 | Precorrin 8X → Hydrogenobyrinate | cytosol | 5.4.99.61 | RTMO02157 | -
HGBYR: R05224 | 2 H2O + Hydrogenobyrinate + 2 ATP + 2 L-Glutamine → Hydrogenobyrinate a,c diamide + 2 L-Glutamate + 4 H+ + 2 ADP + 2 Orthophosphate | cytosol | 6.3.5.9 | RTMO02151 | -
GLUR: R00260 | L-Glutamate ⇌ D-Glutamate | cytosol | 5.1.1.3 | RTMO02705 | -
ALATA_D: R01148 | D-Alanine + 2-Oxoglutarate ⇌ D-Glutamate + Pyruvate | cytosol | 2.6.1.21 | RTMO04036 or RTMO01867 | -
PHEAKGAT: R01582 | D-Phenylalanine + 2-Oxoglutarate ⇌ Phenylpyruvate + D-Glutamate | cytosol | 2.6.1.21 | RTMO04036 or RTMO01867 | -
UAMAGS: R02783 | D-Glutamate + ATP + UDP-N-acetylmuramoyl-L-alanine → UDP-N-acetylmuramoyl-L-alanyl-D-glutamate + H+ + ADP + Orthophosphate | cytosol | 6.3.2.9 | RTMO04095 | -
PHETA1: R00694 | L-Phenylalanine + 2-Oxoglutarate ⇌ Phenylpyruvate + L-Glutamate | cytosol | 2.6.1.1, 2.6.1.5, 2.6.1.9, 2.6.1.57 | RTMO00246 or RTMO03134 or RTMO04309 or RTMO03795 or RTMO00859 or RTMO03310 | -
ASPTA: R00355 | 2-Oxoglutarate + L-Aspartate ⇌ L-Glutamate + Oxaloacetate | cytosol | 2.6.1.1 | RTMO03310 or RTMO04309 | -
ORNTA: R00667 | 2-Oxoglutarate + L-Ornithine ⇌ L-Glutamate + L-Glutamate 5-semialdehyde | cytosol | 2.6.1.13 | RTMO02760 | -
G5SADs: R03314 | L-Glutamate 5-semialdehyde → H2O + H+ + (S)-1-Pyrroline-5-carboxylate | cytosol | - | - | -
P5CD: R00707 | 2 H2O + NAD+ + (S)-1-Pyrroline-5-carboxylate → L-Glutamate + NADH + H+ | cytosol | 1.2.1.88, 1.5.1.12 | RTMO00400 | -
TYRTA: R00734 | L-Glutamate + 3-(4-Hydroxyphenyl)pyruvate ⇌ 2-Oxoglutarate + L-Tyrosine | cytosol | 2.6.1.1, 2.6.1.5, 2.6.1.9, 2.6.1.57 | RTMO00246 or RTMO04309 or RTMO03795 or RTMO00859 or RTMO03134 or RTMO03310 | -
ICDHyr: R00267 | Isocitrate + NADP+ ⇌ CO2 + 2-Oxoglutarate + NADPH | cytosol | 1.1.1.42 | RTMO02228 | -
OXGDC: R00272 | 2-Oxoglutarate + H+ → CO2 + Succinate semialdehyde | cytosol | 4.1.1.71 | RTMO03224 | -
SSALx: R00713 | H2O + Succinate semialdehyde + NAD+ → Succinate + NADH + 2 H+ | cytosol | 1.2.1.16, 1.2.1.24 | RTMO01756 or RTMO01696 or RTMO00273 | -
SUCDi: R02164 | Ubiquinol + Succinate ⇌ Ubiquinone + Fumarate + 4 H+ | cytosol | 1.3.5.1, 1.3.5.4 | RTMO04978 or RTMO04977 or RTMO04976 | -
ADSL1r: R01083 | N6-(1,2-Dicarboxyethyl)-AMP ⇌ Fumarate + AMP + H+ | cytosol | 4.3.2.2 | RTMO00380 | -
ARGSL: R01086 | N-(L-Arginino)succinate ⇌ Fumarate + L-Arginine | cytosol | 4.3.2.1 | RTMO02415 | -
ARGN: R00551 | H2O + L-Arginine → L-Ornithine + Urea | cytosol | 3.5.3.1 | RTMO03233 | -
ORNAT: R00668 | 2-Oxoglutarate + L-Ornithine → H2O + delta-1-Pyrroline-5-carboxylate + L-Glutamate | cytosol | 2.6.1.13, 2.6.1.68 | RTMO02760 | -
FTHFLIG: R01654 | 10-Formyltetrahydrofolate + ATP + L-Glutamate → 10-Formyltetrahydrofolyl + H+ + ADP + Orthophosphate | cytosol | 6.3.2.12, 6.3.2.17 | RTMO02376 | -
DHFS: R02237 | ATP + L-Glutamate + Dihydropteroate → Dihydrofolate + H+ + ADP + Orthophosphate | cytosol | 6.3.2.12, 6.3.2.17 | RTMO02376 | -
DHFOR: R02235 | Dihydrofolate + NAD+ → Folate + NADH + H+ | cytosol | 1.5.1.3 | RTMO02100 | -
HSTPT: R03243 | L-Glutamate + 3-(Imidazol-4-yl)-2-oxopropyl → 2-Oxoglutarate + L-Histidinol | cytosol | 2.6.1.9 | RTMO03795 | -
CYSAT: R00895 | 2-Oxoglutarate + H+ + L-Cysteine → Mercaptopyruvate + L-Glutamate | cytosol | 2.6.1.1, 2.6.1.3 | RTMO03310 or RTMO04309 | -
PSERT: R04173 | L-Glutamate + 3-Phosphonooxypyruvate → 2-Oxoglutarate + phosphoserine | cytosol | 2.6.1.52 | RTMO04186 | -
APAT2rm: R00908 | 2-Oxoglutarate + beta-Alanine → 3-Oxopropanoate + L-Glutamate | cytosol | 2.6.1.19, 2.6.1.55 | RTMO01695 or RTMO01698 | -
THPPGLIG: R04241 | ATP + L-Glutamate → ADP + Orthophosphate | cytosol | 6.3.2.17 | RTMO02376 | -
APTA1i: R04467 | N-Acetyl-L-2-amino-6-oxopimelate + L-Glutamate → 2-Oxoglutarate + N6-Acetyl-LL-2,6-diaminoheptanedioate | cytosol | 2.6.1.- | RTMO12345 | -
ABTA: R01648 | 2-Oxoglutarate + 4-Aminobutanoate → Succinate semialdehyde + L-Glutamate | cytosol | 2.6.1.19 | RTMO01695 or RTMO01698 | -
GLUTRS: R05578 | ATP + L-Glutamate + TRNA (Glu) → L-Glutamyl-tRNA(Glu) + Pyrophosphate + AMP | cytosol | 6.1.1.17, 6.1.1.24, 6.1.1.- | RTMO04865 | -
GLUTRR: R04109 | L-Glutamyl-tRNA(Glu) + NADPH + H+ → NADP+ + (S)-4-Amino-5-oxopentanoate + TRNA (Glu) | cytosol | 1.2.1.70 | RTMO03026 | -
G1SAT: R02272 | (S)-4-Amino-5-oxopentanoate ⇌ 5-Aminolevulinate | cytosol | 5.4.3.8 | RTMO03021 or RTMO00695 | -
ARAT: R07396 | L-Glutamate + 4-Methylthio-2-oxobutanoic → 2-Oxoglutarate + L-Methionine | cytosol | 2.6.1.5, 2.6.1.57 | RTMO00246 or RTMO00859 or RTMO03134 | -
SEPHCHCS: R08165 | 2-Oxoglutarate + Isochorismate + H+ → CO2 + 2-Succinyl-5-enolpyruvyl-6-hydroxy-3-cyclohexene-1-carboxylate | cytosol | 2.2.1.9 | RTMO03224 | -
SHCHCS3: R08166 | 2-Succinyl-5-enolpyruvyl-6-hydroxy-3-cyclohexene-1-carboxylate → 2-Succinyl-6-hydroxy-2,4-cyclohexadiene-1-carboxylate + Pyruvate | cytosol | 4.2.99.20 | RTMO12345 | -
SUCBZS: R04031 | 2-Succinyl-6-hydroxy-2,4-cyclohexadiene-1-carboxylate → H2O + 2-Succinylbenzoate | cytosol | 4.2.1.113 | RTMO03936 | -
SUCBZL: R04030 | CoA + ATP + H+ + 2-Succinylbenzoate → Pyrophosphate + AMP + 2-Succinylbenzoyl-CoA | cytosol | 6.2.1.26 | RTMO03228 or RTMO01439 | -
NPHS: R04150 | 2-Succinylbenzoyl-CoA → CoA + H+ + 1,4-Dihydroxy-2-naphthoate | cytosol | 4.1.3.36 | RTMO03226 or RTMO01623 | -
SBZCOAHYDRO: R07263 | H+ + 2-Succinylbenzoyl-CoA → H2O + 1,4-Dihydroxy-2-naphthoyl-CoA | cytosol | 4.1.3.36 | RTMO03226 or RTMO01623 | -
PDH: R00209 | CoA + Pyruvate + NAD+ → CO2 + Acetyl-CoA + NADH | cytosol | 1.2.4.1, 1.8.1.4, 2.3.1.12, 1.2.1.-, 1.2.1.51 | RTMO00827 or RTMO00137 or RTMO00828 or RTMO03630 or RTMO03629 or RTMO01601 or RTMO04026 or RTMO00832 or RTMO01152 or RTMO00831 or RTMO00139 or RTMO00135 or RTMO00138 | -
ACALD: R00228 | CoA + NAD+ + Acetaldehyde ⇌ Acetyl-CoA + NADH + H+ | cytosol | 1.2.1.10 | RTMO01253 or RTMO02838 or RTMO03546 or RTMO04740 or RTMO01888 | -
SERAT: R00586 | Acetyl-CoA + L-Serine ⇌ CoA + O-Acetyl-L-serine | cytosol | 2.3.1.30 | RTMO04866 | -
ACSERL: R03601 | Hydrogen selenide + O-Acetyl-L-serine → L-Selenocysteine + Acetate + H+ | cytosol | 2.5.1.47 | RTMO01843 or RTMO02967 or RTMO00444 or RTMO02459 or RTMO02285 | -
SELCYSLY: R03599 | Pyridoxal + L-Selenocysteine → Hydrogen selenide + L-Alanine | cytosol | 4.4.1.16 | RTMO03469 or RTMO00794 or RTMO03065 or RTMO02502 or RTMO04943 or RTMO02241 | -
ALAD_L: R00396 | H2O + NAD+ + L-Alanine → Ammonium + Pyruvate + NADH + H+ | cytosol | 1.4.1.1 | RTMO02817 or RTMO03185 | -
PFL: R00212 | CoA + Pyruvate → Acetyl-CoA + Formate | cytosol | 2.3.1.54 | RTMO02835 or RTMO02836 | -
ACCOAC: R00742 | ATP + Acetyl-CoA + HCO3- → Malonyl-CoA + ADP + Orthophosphate | cytosol | 6.4.1.2 | RTMO00015 or RTMO02432 or RTMO02431 | -
MALCOAOR: R00740 | NADPH + Malonyl-CoA → CoA + 3-Oxopropanoate + NADP+ | cytosol | 1.2.1.75 | RTMO01648 or RTMO01382 | -
MMSAD3: R00705 | CoA + 3-Oxopropanoate + NAD+ → CO2 + Acetyl-CoA + NADH | cytosol | 1.2.1.18, 1.2.1.27 | RTMO01648 or RTMO01382 | -
ACACT4m: R03778 | Acetyl-CoA + Octanoyl-CoA ⇌ CoA + 3-Oxodecanoyl-CoA | cytosol | 2.3.1.16 | RTMO02305 or RTMO02611 or RTMO03780 | -
HACD4: R04743 | (S)-Hydroxydecanoyl-CoA + NAD+ ⇌ 3-Oxodecanoyl-CoA + NADH + H+ | cytosol | 1.1.1.35, 1.1.1.211 | RTMO02306 | -
ACACT6m: R03858 | Acetyl-CoA + Lauroyl-CoA ⇌ CoA + 3-Oxotetradecanoyl-CoA | cytosol | 2.3.1.16 | RTMO02305 or RTMO02611 or RTMO03780 | -
HACD6: R04739 | (S)-3-Hydroxytetradecanoyl-CoA + NAD+ ⇌ 3-Oxotetradecanoyl-CoA + NADH + H+ | cytosol | 1.1.1.35, 1.1.1.211 | RTMO02306 | -
ACACT7m: R03991 | Acetyl-CoA + Tetradecanoyl-CoA ⇌ CoA + 3-Oxopalmitoyl-CoA | cytosol | 2.3.1.16, 2.3.1.155 | RTMO02611 or RTMO03780 or RTMO02305 | -
HACD7: R04737 | (S)-3-Hydroxyhexadecanoyl-CoA + NAD+ ⇌ 3-Oxopalmitoyl-CoA + NADH + H+ | cytosol | 1.1.1.35, 1.1.1.211 | RTMO02306 | -
APATi: R04364 | H2O + Acetyl-CoA + 2,3,4,5-Tetrahydrodipicolinate → CoA + N-Acetyl-L-2-amino-6-oxopimelate | cytosol | 2.3.1.89, 2.3.1.- | RTMO00846 | -
ACACT5r_1: R04742 | Decanoyl-CoA + Acetyl-CoA ⇌ CoA + 3-Oxododecanoyl-CoA | cytosol | 2.3.1.16 | RTMO02611 or RTMO03780 or RTMO02305 | -
HACD5: R04741 | (S)-3-Hydroxydodecanoyl-CoA + NAD+ ⇌ 3-Oxododecanoyl-CoA + NADH + H+ | cytosol | 1.1.1.35, 1.1.1.211 | RTMO02306 | -
HEXACOAT: R04747 | Hexanoyl-CoA + Acetyl-CoA ⇌ CoA + 3-Oxooctanoyl-CoA | cytosol | 2.3.1.16 | RTMO02305 or RTMO03780 or RTMO02611 | -
HACD3: R04745 | (S)-Hydroxyoctanoyl-CoA + NAD+ ⇌ 3-Oxooctanoyl-CoA + NADH + H+ | cytosol | 1.1.1.35, 1.1.1.211 | RTMO02306 | -
ACCOAT: R05332 | alpha-D-Glucosamine + Acetyl-CoA → N-Acetyl-alpha-D-glucosamine 1-phosphate + CoA | cytosol | 2.3.1.157 | RTMO02942 | -
AAGAMPT: R00416 | N-Acetyl-alpha-D-glucosamine 1-phosphate + UTP → Pyrophosphate + UDP-N-acetyl-D-glucosamine + 2 H+ | cytosol | 2.7.7.23 | RTMO02942 | -
UAG2EMA: R00414 | H2O + UDP-N-acetyl-D-glucosamine → UDP + N-Acetyl-D-mannosamine | cytosol | 3.2.1.183, 5.1.3.14 | RTMO05209 | -
ACMANAHY: R02707 | UDP + N-Acetyl-D-mannosamine → H2O + UDP-N-acetyl-D-mannosamine | cytosol | 3.2.1.-, 5.1.3.14 | RTMO00038 or RTMO02911 or RTMO05209 or RTMO03290 | -
UAG2E: R00420 | UDP-N-acetyl-D-glucosamine ⇌ UDP-N-acetyl-D-mannosamine | cytosol | 5.1.3.14 | RTMO05209 | -
UACMAMO: R03317 | H2O + 2 NAD+ + UDP-N-acetyl-D-mannosamine → UDP-N-acetyl-D-mannosaminouronate + 2 NADH | cytosol | 1.1.1.336 | RTMO05629 or RTMO02261 or RTMO01041 or RTMO02259 or RTMO05206 or RTMO02260 or RTMO02545 or RTMO01643 or RTMO03137 or RTMO05158 or RTMO02838 or RTMO00898 or RTMO01107 or RTMO05835 | -
UAGCVT: R00660 | UDP-N-acetyl-D-glucosamine + Phosphoenolpyruvate → H+ + Orthophosphate + UDP-N-acetyl-3-(1-carboxyvinyl)-D-glucosamine | cytosol | 2.5.1.7 | RTMO03965 or RTMO00218 | -
UACCGOR: R03191 | NADH + H+ + UDP-N-acetyl-3-(1-carboxyvinyl)-D-glucosamine → NAD+ + UDP-N-acetylmuramate | cytosol | 1.3.1.98 | RTMO03928 or RTMO04093 | -
UAMAS: R03193 | ATP + L-Alanine + UDP-N-acetylmuramate → UDP-N-acetylmuramoyl-L-alanine + H+ + ADP + Orthophosphate | cytosol | 6.3.2.8 | RTMO02393 | -
UAPGR: R03192 | NADPH + H+ + UDP-N-acetyl-3-(1-carboxyvinyl)-D-glucosamine → UDP-N-acetylmuramate + NADP+ | cytosol | 1.3.1.98 | RTMO03928 or RTMO04093 | -
ACGAMT: R08856 | di-trans,poly-cis-Undecaprenyl phosphate + UDP-N-acetyl-D-glucosamine → N-Acetyl-D-glucosaminyldiphosphoundecaprenol + H+ + UMP | cytosol | 2.7.8.33 | RTMO03840 or RTMO03744 or RTMO02554 or RTMO04828 or RTMO05952 | -
ACOATA: R01624 | Acyl-carrier + Acetyl-CoA ⇌ CoA + Acetyl-[acyl-carrier | cytosol | 2.3.1.38, 2.3.1.85, 2.3.1.86, 2.3.1.-, 2.3.1.180, 2.3.1.179, 2.3.1.41 | RTMO02786 or RTMO02784 | -
MSAOR: R00706 | CoA + 3-Oxopropanoate + NADP+ → CO2 + Acetyl-CoA + NADPH | cytosol | 1.2.1.18 | RTMO01648 or RTMO01382 | -
ANS2: R00985 | H2O + Pyruvate + H+ + Anthranilate → Ammonium + Chorismate | cytosol | 4.1.3.27 | RTMO02969 or RTMO03788 | -